AGORA2 Staphylococcus aureus M0478: Urea cycle
Organism: Staphylococcus aureus M0478
6 reactions and 7 genes.

1. N-acetylglutamate synthase, EC 2.3.1.1
   Acetyl-CoA + L-glutamate => N-acetyl-L-glutamate(2-) + Coenzyme A + proton  (cytosol)
   Genes: 1157033.3.76_19_1.peg or 1157033.3.76_19_1.peg

2. Acetylornithine deacetylase, reversible, EC 3.5.1.14, 3.5.1.16
   N(2)-acetyl-L-ornithine + Water <=> Acetate + Ornithine  (cytosol)
   Genes: 1157033.3.78.peg or 1157033.3.803_8.peg

3. ornithine carbamoyltransferase, EC 2.1.3.3
   Carbamoyl phosphate + Ornithine <=> L-citrulline + proton + hydrogenphosphate  (cytosol)
   Genes: 1157033.3.1039_21.peg or 1157033.3.2478_21.peg

4. N-acetyl-g-glutamyl-phosphate reductase, EC 1.2.1.38
   2-acetamido-5-oxopentanoate + Nicotinamide adenine dinucleotide phosphate + hydrogenphosphate <=> N-acetyl-L-gamma-glutamyl phosphate(3-) + proton + Nicotinamide adenine dinucleotide phosphate - reduced  (cytosol)
   Genes: 1157033.3.75.peg

5. Arginase, EC 3.5.3.1
   L-arginine + Water => Ornithine + Urea  (cytosol)
   Genes: U19_RS14185

6. Spermidine Synthase, EC 2.5.1.16
   S-Adenosylmethioninamine + Putrescine => 5-Methylthioadenosine + proton + Spermidine  (cytosol)

Genes: 1157033.3.76_19_1.peg, 1157033.3.78.peg, 1157033.3.803_8.peg, 1157033.3.75.peg, U19_RS14185, 1157033.3.1039_21.peg, 1157033.3.2478_21.peg